Pathway: Nitrotoluene degradation - Arthrobacter sp. 7749
KEGG pathway artq00633
Organism: Arthrobacter sp. 7749 (Prokaryotes > Bacteria > Actinomycetota > Arthrobacter)
The steps and any description are KEGG's general ones. This genome's genes are matched to them by orthology.
Class: Metabolism > Xenobiotics biodegradation and metabolism

Reactions
Trinitrotoluene => 4-Hydroxylamino-2,6-dinitrotoluene. Trinitrotoluene + 2 NADPH + 2 H+ <=> 4-Hydroxylamino-2,6-dinitrotoluene + 2 NADP+ + H2O (R08014, EC 1.-.-.-). Catalysed by N-ethylmaleimide reductase: CGQ24_00575, CGQ24_01900.
Trinitrotoluene => 4-Hydroxylamino-2,6-dinitrotoluene. Trinitrotoluene + 2 NADH + 2 H+ <=> 4-Hydroxylamino-2,6-dinitrotoluene + 2 NAD+ + H2O (R08017, EC 1.-.-.-). Catalysed by N-ethylmaleimide reductase: CGQ24_00575, CGQ24_01900.
Trinitrotoluene => 2-Hydroxylamino-4,6-dinitrotoluene. Trinitrotoluene + 2 NADH + 2 H+ <=> 2-Hydroxylamino-4,6-dinitrotoluene + 2 NAD+ + H2O (R08042, EC 1.-.-.-). Catalysed by N-ethylmaleimide reductase: CGQ24_00575, CGQ24_01900.
